One subsystem of KBase model GCF_000006685.1, a genome-scale metabolic model of Chlamydia muridarum str. Nigg: 3 reactions and 1 gene.
The model file names no subsystems; reactions are grouped by the subsystem or pathway that their identifiers have in BiGG, VMH, KEGG or MetaCyc, so a group may be only a fragment of its pathway.

1. 2-Phosphoglycolate phosphohydrolase, EC 3.1.3.18
   H2O + 2-Phosphoglycolate → Phosphate + Glycolate  (cytosol)
   Genes: TC_RS03790

2. Glycolate:oxygen 2-oxidoreductase, EC 1.1.3.15
   O2 + Glycolate → H2O2 + Glyoxalate  (cytosol)

3. glycolaldehyde:NAD+ oxidoreductase, EC 1.2.1.21
   H2O + NAD + Glycolaldehyde → NADH + 2 H+ + Glycolate  (cytosol)

Subsystem: Glyoxylate and dicarboxylate metabolism